ecoli1 (iGEM-IISERP/Dry-Lab-2021): Pyruvate Metabolism
Organism: Escherichia coli str. K-12 substr. MG1655
10 reactions and 37 genes.

- Acetate + ATP + Coenzyme A => Acetyl-CoA + Diphosphate + AMP in the cytosol. Acetyl-CoA synthetase (EC 6.2.1.1), encoded by acs.
- Acetyl-CoA + Phosphate => Acetyl phosphate + Coenzyme A in the cytosol. Phosphotransacetylase (EC 2.3.1.8), encoded by pta or eutD. Closed in the default model.
- Acetate + ATP <=> Acetyl phosphate + ADP in the cytosol. Acetate kinase (EC 2.7.2.1, 2.7.2.15), encoded by ackA or purT or tdcD.
- 2 Flavodoxin semi oxidized + Pyruvate + Coenzyme A <=> 2 Flavodoxin reduced + H+ + Acetyl-CoA + CO2 in the cytosol. Pyruvate synthase, encoded by (ydbK and fldA) or (ydbK and fldB).
- Nicotinamide adenine dinucleotide + Ethanol => H+ + Nicotinamide adenine dinucleotide - reduced + Acetaldehyde in the cytosol. Alcohol dehydrogenase (ethanol) (EC 1.1.1.1, 1.1.1.71), encoded by adhE or adhP. Closed in the default model.
- Nicotinamide adenine dinucleotide + Coenzyme A + Acetaldehyde => H+ + Acetyl-CoA + Nicotinamide adenine dinucleotide - reduced in the cytosol. Acetaldehyde dehydrogenase (acetylating) (EC 1.2.1.10), encoded by mhpF or adhE. Closed in the default model.
- H+ + Oxaloacetate => Pyruvate + CO2 in the cytosol. Oxaloacetate decarboxylase (EC 1.1.1.38, 1.1.1.40, 4.1.1.3), encoded by eda.
- Pyruvate + Coenzyme A => Acetyl-CoA + Formate in the cytosol. Pyruvate formate lyase (EC 2.3.1.54), encoded by (pflA and pflB) or (pflA and tdcE) or (pflD and pflC) or ((pflA and pflB) and grcA).
- H+ + Formate => Hydrogen + CO2 in the cytosol. Formate-hydrogen lyase, encoded by (fdhF and (hyfI and hyfG and hyfE and hyfB and hyfC and hyfF and hyfJ and hyfH and hyfD and hyfA)) or (fdhF and (hycD and hycC and hycB and hycF and hycE and hycG)). Closed in the default model.
- Nicotinamide adenine dinucleotide + D-Lactate => H+ + Pyruvate + Nicotinamide adenine dinucleotide - reduced in the cytosol. D-lactate dehydrogenase (EC 1.1.1.28), encoded by ldhA. Closed in the default model.

Genes: mhpF, adhE, acs, pflA, pflB, tdcE, pflD, pflC, grcA, pta, eutD, ackA, purT, tdcD, adhP, eda, fdhF, hyfI, hyfG, hyfE, hyfB, hyfC, hyfF, hyfJ, hyfH, hyfD, hyfA, hycD, hycC, hycB, hycF, hycE, hycG, ldhA, ydbK, fldA, fldB